A KEGG organism pathway
Organism: Synechococcus elongatus PCC 7942 = FACHB-805 (Prokaryotes > Bacteria > Cyanobacteriota > Synechococcus)
Projected from a reference pathway through KEGG orthologs, so not all of it need apply to this organism.

## Reaction sequence 1
Step 1: Pyruvate => (S)-2-Acetolactate. (S)-2-Acetolactate + CO2 <=> 2 Pyruvate (R00226, EC 2.2.1.6). Catalysed by acetolactate synthase I/II/III large subunit: Synpcc7942_0139; acetolactate synthase I/III small subunit: Synpcc7942_2434.
Step 2: (S)-2-Acetolactate <=> 3-Hydroxy-3-methyl-2-oxobutanoic acid (R05071, EC 1.1.1.86). Catalysed by ketol-acid reductoisomerase: Synpcc7942_1552.
Step 3: 3-Hydroxy-3-methyl-2-oxobutanoic acid => (R)-2,3-Dihydroxy-3-methylbutanoate. (R)-2,3-Dihydroxy-3-methylbutanoate + NADP+ <=> 3-Hydroxy-3-methyl-2-oxobutanoic acid + NADPH + H+ (R04440, EC 1.1.1.86). Catalysed by ketol-acid reductoisomerase: Synpcc7942_1552.
  Alternative to steps 2-3: (S)-2-Acetolactate => (R)-2,3-Dihydroxy-3-methylbutanoate. (R)-2,3-Dihydroxy-3-methylbutanoate + NADP+ <=> (S)-2-Acetolactate + NADPH + H+ (R04439, EC 1.1.1.86). Catalysed by ketol-acid reductoisomerase: Synpcc7942_1552.
Step 4: (R)-2,3-Dihydroxy-3-methylbutanoate => 3-Methyl-2-oxobutanoic acid. (R)-2,3-Dihydroxy-3-methylbutanoate <=> 3-Methyl-2-oxobutanoic acid + H2O (R04441, EC 4.2.1.9). Catalysed by dihydroxy-acid dehydratase: Synpcc7942_0626.
Step 5: 3-Methyl-2-oxobutanoic acid <=> L-Valine. L-Valine + 2-Oxoglutarate <=> 3-Methyl-2-oxobutanoic acid + L-Glutamate (R01214, EC 2.6.1.42). Catalysed by branched-chain amino acid aminotransferase: Synpcc7942_1029.
Step 6: New starting compound: 2-Oxobutanoate => (S)-2-Aceto-2-hydroxybutanoate. Pyruvate + 2-Oxobutanoate <=> (S)-2-Aceto-2-hydroxybutanoate + CO2 (R08648, EC 2.2.1.6). Catalysed by acetolactate synthase I/II/III large subunit: Synpcc7942_0139; acetolactate synthase I/III small subunit: Synpcc7942_2434.
Step 7: (S)-2-Aceto-2-hydroxybutanoate <=> (R)-3-Hydroxy-3-methyl-2-oxopentanoate (R05069, EC 1.1.1.86). Catalysed by ketol-acid reductoisomerase: Synpcc7942_1552.
Step 8: (R)-3-Hydroxy-3-methyl-2-oxopentanoate => (R)-2,3-Dihydroxy-3-methylpentanoate. (R)-2,3-Dihydroxy-3-methylpentanoate + NADP+ <=> (R)-3-Hydroxy-3-methyl-2-oxopentanoate + NADPH + H+ (R05068, EC 1.1.1.86). Catalysed by ketol-acid reductoisomerase: Synpcc7942_1552.
Step 9: (R)-2,3-Dihydroxy-3-methylpentanoate => (S)-3-Methyl-2-oxopentanoic acid. (R)-2,3-Dihydroxy-3-methylpentanoate <=> (S)-3-Methyl-2-oxopentanoic acid + H2O (R05070, EC 4.2.1.9). Catalysed by dihydroxy-acid dehydratase: Synpcc7942_0626.
Step 10: (S)-3-Methyl-2-oxopentanoic acid <=> L-Isoleucine. L-Isoleucine + 2-Oxoglutarate <=> (S)-3-Methyl-2-oxopentanoic acid + L-Glutamate (R02199, EC 2.6.1.42). Catalysed by branched-chain amino acid aminotransferase: Synpcc7942_1029.

## Reaction sequence 2
Step 1: Oxaloacetate + Acetyl-CoA => Citrate. Citrate + CoA <=> Acetyl-CoA + H2O + Oxaloacetate (R00351, EC 2.3.3.1). Catalysed by citrate synthase: Synpcc7942_0612.
Step 2: Citrate => Isocitrate. Citrate <=> cis-Aconitate + H2O (R01325, EC 4.2.1.3). Catalysed by aconitate hydratase 2 / 2-methylisocitrate dehydratase: Synpcc7942_0903. Then: Isocitrate <=> cis-Aconitate + H2O (R01900, EC 4.2.1.3). Catalysed by aconitate hydratase 2 / 2-methylisocitrate dehydratase: Synpcc7942_0903. Alternatively: Citrate <=> Isocitrate (R01324, EC 4.2.1.3). Catalysed by aconitate hydratase 2 / 2-methylisocitrate dehydratase: Synpcc7942_0903.
Step 3: Isocitrate => 2-Oxoglutarate. Isocitrate + NADP+ <=> Oxalosuccinate + NADPH + H+ (R01899, EC 1.1.1.42). Catalysed by isocitrate dehydrogenase: Synpcc7942_1719. Then: Oxalosuccinate <=> 2-Oxoglutarate + CO2 (R00268, EC 1.1.1.42). Catalysed by isocitrate dehydrogenase: Synpcc7942_1719. Alternatively: Isocitrate + NADP+ <=> 2-Oxoglutarate + CO2 + NADPH + H+ (R00267, EC 1.1.1.42). Catalysed by isocitrate dehydrogenase: Synpcc7942_1719.

## Reaction sequence 3
Step 1: L-Glutamate => N-Acetyl-L-glutamate. Acetyl-CoA + L-Glutamate <=> CoA + N-Acetyl-L-glutamate (R00259, EC 2.3.1.1). Catalysed by glutamate N-acetyltransferase / amino-acid N-acetyltransferase: Synpcc7942_1896.
Step 2: N-Acetyl-L-glutamate => N-Acetyl-L-glutamate 5-phosphate. ATP + N-Acetyl-L-glutamate <=> ADP + N-Acetyl-L-glutamate 5-phosphate (R02649, EC 2.7.2.8). Catalysed by acetylglutamate kinase: Synpcc7942_1496.
Step 3: N-Acetyl-L-glutamate 5-phosphate => N-Acetyl-L-glutamate 5-semialdehyde. N-Acetyl-L-glutamate 5-semialdehyde + Orthophosphate + NADP+ <=> N-Acetyl-L-glutamate 5-phosphate + NADPH + H+ (R03443, EC 1.2.1.38). Catalysed by N-acetyl-gamma-glutamyl-phosphate reductase: Synpcc7942_1433.
Step 4: N-Acetyl-L-glutamate 5-semialdehyde => N-Acetylornithine. N-Acetylornithine + 2-Oxoglutarate <=> N-Acetyl-L-glutamate 5-semialdehyde + L-Glutamate (R02283, EC 2.6.1.11). Catalysed by acetylornithine/N-succinyldiaminopimelate aminotransferase: Synpcc7942_0943.
Step 5: N-Acetylornithine => L-Ornithine. N-Acetylornithine + L-Glutamate <=> L-Ornithine + N-Acetyl-L-glutamate (R02282, EC 2.3.1.35). Catalysed by glutamate N-acetyltransferase / amino-acid N-acetyltransferase: Synpcc7942_1896.

## Reaction sequence 4
Step 1: 3-Methyl-2-oxobutanoic acid + Acetyl-CoA => alpha-Isopropylmalate. alpha-Isopropylmalate + CoA <=> Acetyl-CoA + 3-Methyl-2-oxobutanoic acid + H2O (R01213, EC 2.3.3.13). Catalysed by 2-isopropylmalate synthase: Synpcc7942_0428, Synpcc7942_1410.
Step 2: alpha-Isopropylmalate => (2R,3S)-3-Isopropylmalate. alpha-Isopropylmalate <=> 2-Isopropylmaleate + H2O (R03968, EC 4.2.1.33). Catalysed by 3-isopropylmalate/(R)-2-methylmalate dehydratase large subunit: Synpcc7942_1898; 3-isopropylmalate/(R)-2-methylmalate dehydratase small subunit: Synpcc7942_2548. Then: (2R,3S)-3-Isopropylmalate <=> 2-Isopropylmaleate + H2O (R04001, EC 4.2.1.33). Catalysed by 3-isopropylmalate/(R)-2-methylmalate dehydratase large subunit: Synpcc7942_1898; 3-isopropylmalate/(R)-2-methylmalate dehydratase small subunit: Synpcc7942_2548.
Step 3: (2R,3S)-3-Isopropylmalate => 4-Methyl-2-oxopentanoate. (2R,3S)-3-Isopropylmalate + NAD+ <=> (2S)-2-Isopropyl-3-oxosuccinate + NADH + H+ (R04426, EC 1.1.1.85). Catalysed by 3-isopropylmalate dehydrogenase: Synpcc7942_1505. Then: 4-Methyl-2-oxopentanoate + CO2 <=> (2S)-2-Isopropyl-3-oxosuccinate (R01652). Non-enzymatic.

## Reaction sequence 5
Step 1: Pyruvate + Thiamin diphosphate => 2-(alpha-Hydroxyethyl)thiamine diphosphate. Pyruvate + Thiamin diphosphate <=> 2-(alpha-Hydroxyethyl)thiamine diphosphate + CO2 (R00014, EC 1.2.4.1, 2.2.1.6). Catalysed by pyruvate dehydrogenase E1 component subunit alpha: Synpcc7942_1944; pyruvate dehydrogenase E1 component subunit beta: Synpcc7942_0143; acetolactate synthase I/II/III large subunit: Synpcc7942_0139; acetolactate synthase I/III small subunit: Synpcc7942_2434.
Step 2: 2-(alpha-Hydroxyethyl)thiamine diphosphate + Enzyme N6-(lipoyl)lysine <=> [Dihydrolipoyllysine-residue acetyltransferase] S-acetyldihydrolipoyllysine + Thiamin diphosphate (R03270, EC 1.2.4.1). Catalysed by pyruvate dehydrogenase E1 component subunit alpha: Synpcc7942_1944; pyruvate dehydrogenase E1 component subunit beta: Synpcc7942_0143.
Step 3: [Dihydrolipoyllysine-residue acetyltransferase] S-acetyldihydrolipoyllysine => Acetyl-CoA + Enzyme N6-(dihydrolipoyl)lysine. Acetyl-CoA + Enzyme N6-(dihydrolipoyl)lysine <=> CoA + [Dihydrolipoyllysine-residue acetyltransferase] S-acetyldihydrolipoyllysine (R02569, EC 2.3.1.12). Catalysed by pyruvate dehydrogenase E2 component (dihydrolipoyllysine-residue acetyltransferase): Synpcc7942_1068.
  Alternative to steps 1-3: Pyruvate => Acetyl-CoA. Pyruvate + CoA + NAD+ <=> Acetyl-CoA + CO2 + NADH + H+ (R00209, EC 1.2.1.104). Catalysed by pyruvate dehydrogenase E1 component subunit alpha: Synpcc7942_1944; pyruvate dehydrogenase E1 component subunit beta: Synpcc7942_0143; dihydrolipoyl dehydrogenase: Synpcc7942_1198; pyruvate dehydrogenase E2 component (dihydrolipoyllysine-residue acetyltransferase): Synpcc7942_1068. Alternatively: 2 Reduced ferredoxin + Acetyl-CoA + CO2 + 2 H+ <=> 2 Oxidized ferredoxin + Pyruvate + CoA (R01196, EC 1.2.7.1). Catalysed by pyruvate-ferredoxin/flavodoxin oxidoreductase: Synpcc7942_2384. Alternatively: Pyruvate + CoA + Oxidized flavodoxin <=> Acetyl-CoA + CO2 + Reduced flavodoxin (R10866, EC 1.2.8.1). Catalysed by pyruvate-ferredoxin/flavodoxin oxidoreductase: Synpcc7942_2384.
Step 4: Enzyme N6-(dihydrolipoyl)lysine => Enzyme N6-(lipoyl)lysine. Enzyme N6-(dihydrolipoyl)lysine + NAD+ <=> Enzyme N6-(lipoyl)lysine + NADH + H+ (R07618, EC 1.8.1.4). Catalysed by dihydrolipoyl dehydrogenase: Synpcc7942_1198.

## Reaction sequence 6 (genes listed for only part of it)
Step 1: Pyruvate => (R)-2-Methylmalate. Reaction R07399. No gene is listed for this step.
Step 2: (R)-2-Methylmalate => 2-Methylmaleate. (R)-2-Methylmalate <=> 2-Methylmaleate + H2O (R03896, EC 4.2.1.35). Catalysed by 3-isopropylmalate/(R)-2-methylmalate dehydratase large subunit: Synpcc7942_1898; 3-isopropylmalate/(R)-2-methylmalate dehydratase small subunit: Synpcc7942_2548.
Step 3: 2-Methylmaleate => D-erythro-3-Methylmalate. 2-Methylmaleate + H2O <=> D-erythro-3-Methylmalate (R03898, EC 4.2.1.35). Catalysed by 3-isopropylmalate/(R)-2-methylmalate dehydratase large subunit: Synpcc7942_1898; 3-isopropylmalate/(R)-2-methylmalate dehydratase small subunit: Synpcc7942_2548.
Step 4: D-erythro-3-Methylmalate => 2-Oxobutanoate. 2-Oxobutanoate + CO2 + NADH + H+ <=> D-erythro-3-Methylmalate + NAD+ (R00994, EC 1.1.1.85). Catalysed by 3-isopropylmalate dehydrogenase: Synpcc7942_1505.

## Further reactions
  L-Aspartate => 4-Phospho-L-aspartate. ATP + L-Aspartate <=> ADP + 4-Phospho-L-aspartate (R00480, EC 2.7.2.4). Catalysed by aspartate kinase: Synpcc7942_1001.
  4-Phospho-L-aspartate => L-Aspartate 4-semialdehyde. L-Aspartate 4-semialdehyde + Orthophosphate + NADP+ <=> 4-Phospho-L-aspartate + NADPH + H+ (R02291, EC 1.2.1.11). Catalysed by aspartate-semialdehyde dehydrogenase: Synpcc7942_1848.
  Links 2-Oxoglutarate + L-Phenylalanine and L-Glutamate + Phenylpyruvate. L-Phenylalanine + 2-Oxoglutarate <=> Phenylpyruvate + L-Glutamate (R00694, EC 2.6.1.1). Catalysed by aspartate aminotransferase: Synpcc7942_2545.
  Links 2-Oxoglutarate + L-Tyrosine and L-Glutamate + 3-(4-Hydroxyphenyl)pyruvate. L-Tyrosine + 2-Oxoglutarate <=> 3-(4-Hydroxyphenyl)pyruvate + L-Glutamate (R00734, EC 2.6.1.1). Catalysed by aspartate aminotransferase: Synpcc7942_2545.
  2-Oxoglutarate => Succinyl-CoA. 2-Oxoglutarate + CoA + NAD+ <=> Succinyl-CoA + CO2 + NADH + H+ (R08549, EC 1.2.1.105). Catalysed by dihydrolipoyl dehydrogenase: Synpcc7942_1198.
  2-Oxoadipate => Glutaryl-CoA. 2-Oxoadipate + CoA + NAD+ <=> Glutaryl-CoA + CO2 + NADH + H+ (R01933, EC 1.2.1.-). Catalysed by dihydrolipoyl dehydrogenase: Synpcc7942_1198.
  3-Methyl-2-oxobutanoic acid => 2-Methylpropanoyl-CoA. 3-Methyl-2-oxobutanoic acid + CoA + NAD+ <=> 2-Methylpropanoyl-CoA + CO2 + NADH + H+ (R01210, EC 1.2.1.25). Catalysed by dihydrolipoyl dehydrogenase: Synpcc7942_1198.
  2-Oxobutanoate <=> (S)-2-Aminobutanoate. (S)-2-Aminobutanoate + 2-Oxoglutarate <=> 2-Oxobutanoate + L-Glutamate (R10991, EC 2.6.1.42). Catalysed by branched-chain amino acid aminotransferase: Synpcc7942_1029.
  (S)-3-Methyl-2-oxopentanoic acid => (S)-2-Methylbutanoyl-CoA. (S)-3-Methyl-2-oxopentanoic acid + CoA + NAD+ <=> (S)-2-Methylbutanoyl-CoA + CO2 + NADH + H+ (R03171, EC 1.2.1.25). Catalysed by dihydrolipoyl dehydrogenase: Synpcc7942_1198.
  Oxaloacetate <=> L-Aspartate. L-Aspartate + 2-Oxoglutarate <=> Oxaloacetate + L-Glutamate (R00355, EC 2.6.1.1). Catalysed by aspartate aminotransferase: Synpcc7942_2545.
  alpha-Isopropylmalate => (2R,3S)-3-Isopropylmalate. (2R,3S)-3-Isopropylmalate <=> alpha-Isopropylmalate (R10170, EC 4.2.1.33). Catalysed by 3-isopropylmalate/(R)-2-methylmalate dehydratase large subunit: Synpcc7942_1898; 3-isopropylmalate/(R)-2-methylmalate dehydratase small subunit: Synpcc7942_2548.
  (2R,3S)-3-Isopropylmalate => 4-Methyl-2-oxopentanoate. (2R,3S)-3-Isopropylmalate + NAD+ <=> 4-Methyl-2-oxopentanoate + CO2 + NADH + H+ (R10052, EC 1.1.1.85). Catalysed by 3-isopropylmalate dehydrogenase: Synpcc7942_1505.
  4-Methyl-2-oxopentanoate <=> L-Leucine. L-Leucine + 2-Oxoglutarate <=> 4-Methyl-2-oxopentanoate + L-Glutamate (R01090, EC 2.6.1.42). Catalysed by branched-chain amino acid aminotransferase: Synpcc7942_1029.
  4-Methyl-2-oxopentanoate => 3-Methylbutanoyl-CoA. 4-Methyl-2-oxopentanoate + CoA + NAD+ <=> 3-Methylbutanoyl-CoA + CO2 + NADH + H+ (R01651, EC 1.2.1.25). Catalysed by dihydrolipoyl dehydrogenase: Synpcc7942_1198.
  L-Alanine <=> Pyruvate. L-Alanine + Glyoxylate <=> Pyruvate + Glycine (R00369, EC 2.6.1.44). Catalysed by alanine-glyoxylate transaminase / serine-glyoxylate transaminase / serine-pyruvate transaminase: Synpcc7942_2160.
  2-(2'-Methylthio)ethylmalic acid <=> 3-(2'-Methylthio)ethylmalic acid (R08620, EC 4.2.1.170). Catalysed by 3-isopropylmalate/(R)-2-methylmalate dehydratase large subunit: Synpcc7942_1898.
  Links 2-Oxo-5-methylthiopentanoic acid and Homomethionine. 2-Oxo-5-methylthiopentanoic acid + L-Amino acid <=> Homomethionine + 2-Oxo acid (R08622, EC 2.6.1.-). Catalysed by branched-chain amino acid aminotransferase: Synpcc7942_1029.
  2-(3'-Methylthio)propylmalic acid <=> 3-(3'-Methylthio)propylmalic acid (R08624, EC 4.2.1.170). Catalysed by 3-isopropylmalate/(R)-2-methylmalate dehydratase large subunit: Synpcc7942_1898.
  Links 2-Oxo-6-methylthiohexanoic acid and Dihomomethionine. 2-Oxo-6-methylthiohexanoic acid + L-Amino acid <=> Dihomomethionine + 2-Oxo acid (R08626, EC 2.6.1.-). Catalysed by branched-chain amino acid aminotransferase: Synpcc7942_1029.
  2-(4'-Methylthio)butylmalic acid <=> 3-(4'-Methylthio)butylmalic acid (R08628, EC 4.2.1.170). Catalysed by 3-isopropylmalate/(R)-2-methylmalate dehydratase large subunit: Synpcc7942_1898.
  2-(5'-Methylthio)pentylmalic acid <=> 3-(5'-Methylthio)pentylmalic acid (R08634, EC 4.2.1.170). Catalysed by 3-isopropylmalate/(R)-2-methylmalate dehydratase large subunit: Synpcc7942_1898.
  2-(6'-Methylthio)hexylmalic acid <=> 3-(6'-Methylthio)hexylmalic acid (R08641, EC 4.2.1.170). Catalysed by 3-isopropylmalate/(R)-2-methylmalate dehydratase large subunit: Synpcc7942_1898.
  2-(7'-Methylthio)heptylmalic acid <=> 3-(7'-Methylthio)heptylmalic acid (R08645, EC 4.2.1.170). Catalysed by 3-isopropylmalate/(R)-2-methylmalate dehydratase large subunit: Synpcc7942_1898.

The pathway described above: 2-Oxocarboxylic acid metabolism - Synechococcus elongatus PCC 7942 = FACHB-805
KEGG pathway syf01210
Class: Pathway map

2-Oxocarboxylic acids, also called 2-oxo acids and alpha-keto acids, are the most elementary set of metabolites that includes pyruvate (2-oxopropanoate), 2-oxobutanoate, oxaloacetate (2-oxosuccinate) and 2-oxoglutarate. This diagram illustrates the architecture of chain extension and modification reaction modules for 2-oxocarboxylic acids. The chain extension module RM001 is a tricarboxylic pathway where acetyl-CoA derived carbon is used to extend the chain length by one. The chain modification modules RM002 (including RM032) and RM033, together with a reductive amination step (RC00006 or RC00036), generate basic and branched-chain amino acids, respectively. The modification module RM030 is used in the biosynthesis of glucosinolates, a class of plant secondary metabolites, for conversion to oxime followed by addition of thio-glucose moiety. Furthermore, the chain extension from 2-oxoadipate to 2-oxosuberate is followed by coenzyme B biosynthesis in methonogenic archaea.

## Modules complete in this genome
  Valine/isoleucine biosynthesis, pyruvate => valine / 2-oxobutanoate => isoleucine (M00019)
  Ornithine biosynthesis, glutamate => ornithine (M00028)
  Citrate cycle, first carbon oxidation, oxaloacetate => 2-oxoglutarate (M00010)
  Leucine biosynthesis, 2-oxoisovalerate => 2-oxoisocaproate (M00432)
  Pyruvate oxidation, pyruvate => acetyl-CoA (M00307)

## Related pathways
  Citrate cycle (TCA cycle); Arginine biosynthesis; Alanine, aspartate and glutamate metabolism; Glycine, serine and threonine metabolism; Cysteine and methionine metabolism; Valine, leucine and isoleucine biosynthesis; Lysine biosynthesis; Lysine degradation; Pyruvate metabolism; Propanoate metabolism; Methane metabolism
